Organism: Bos taurus
Category: Metabolic

## Description
A triglyceride (TG, triacylglycerol, TAG, or triacylglyceride) is an ester derived from glycerol and three fatty acids. Triglycerides are the main constituents of body fat in humans and other animals, as well as vegetable fat. They are also present in the blood to enable the bidirectional transference of adipose fat and blood glucose from the liver, and are a major component of human skin oils (Wikipedia). De novo biosynthesis of triglycerides is also known as the phosphatidic acid pathway, and it is mainly associated with the liver and adipose tissue. All membrane-localized enzymes are coloured dark green in the image. First, dihydroxyacetone phosphate (or glycerone phosphate) from glycolysis is used by the cytosolic enzyme glycerol-3-phosphate dehydrogenase [NAD(+)] to synthesize sn-glycerol 3-phosphate. Second, the mitochondrial outer membrane enzyme glycerol-3-phosphate acyltransferase esterifies an acyl-group to the sn-1 position of sn-glycerol 3-phosphate to form 1-acyl-sn-glycerol 3-phosphate (lysophosphatidic acid or LPA). The next three steps are localized to the endoplasmic reticulum membrane. The enzyme 1-acyl-sn-glycerol-3-phosphate acyltransferase converts LPA into phosphatidic acid (1,2-diacyl-sn-glycerol 3-phosphate) by esterifying an acyl-group to the sn-2 position of the glycerol backbone. Next, magnesium-dependent phosphatidate phosphatase catalyzes the conversion of phosphatidic acid into diacylglycerol. Last, the enzyme diacylglycerol O-acyltransferase synthesizes triacylglycerol from diacylglycerol and a fatty acyl-CoA.

## Proteins
Glycerol-3-phosphate dehydrogenase [NAD(+)], cytoplasmic (GPD1, Q5EA88); Dihydroxyacetone phosphate acyltransferase (GNPAT, A4IF87); Lipin 1 (LPIN1, E1BPE8); Diacylglycerol O-acyltransferase 1 (DGAT1, Q8MK44); 1-acyl-sn-glycerol-3-phosphate acyltransferase alpha (AGPAT1, Q95JH2)

## Metabolites
Coenzyme A; DG(16:0/18:3(9Z,12Z,15Z)/0:0); Dihydroxyacetone phosphate; Docosanoyl-CoA; Glycerol 3-phosphate; Hydrogen Ion; LPA(16:0/0:0); NAD; NADH; PA(16:0/18:3(9Z,12Z,15Z)); Palmityl-CoA; Phosphate; TG(16:0/18:3(9Z,12Z,15Z)/22:0); Water; alpha-Linolenoyl-CoA

## Reactions and transport
1. NADH + Dihydroxyacetone phosphate + Hydrogen Ion => NAD + Glycerol 3-phosphate; enzyme: Glycerol-3-phosphate dehydrogenase [NAD(+)], cytoplasmic (GPD1)
2. Palmityl-CoA + Glycerol 3-phosphate => Coenzyme A + LPA(16:0/0:0); enzyme: Dihydroxyacetone phosphate acyltransferase (GNPAT)
3. Transport: LPA(16:0/0:0) [Mitochondrial Outer Membrane] => LPA(16:0/0:0) [Endoplasmic Reticulum Membrane]
4. alpha-Linolenoyl-CoA + LPA(16:0/0:0) => Coenzyme A + PA(16:0/18:3(9Z,12Z,15Z)); enzyme: 1-acyl-sn-glycerol-3-phosphate acyltransferase alpha (AGPAT1)
5. Water + PA(16:0/18:3(9Z,12Z,15Z)) => DG(16:0/18:3(9Z,12Z,15Z)/0:0) + Phosphate; enzyme: Lipin 1 (LPIN1)
6. DG(16:0/18:3(9Z,12Z,15Z)/0:0) + Docosanoyl-CoA => Coenzyme A + TG(16:0/18:3(9Z,12Z,15Z)/22:0); enzyme: Diacylglycerol O-acyltransferase 1 (DGAT1)

## Linked pathways
Glycolysis via Dihydroxyacetone phosphate

Pathway: De Novo Triacylglycerol Biosynthesis TG(16:0/18:3(9Z,12Z,15Z)/22:0) (SMP0074042, PW075058)